AGORA2 Campylobacter jejuni jejuni M1: Phenylalanine metabolism
Organism: Campylobacter jejuni jejuni M1
11 reactions and 11 genes.

- D-Erythrose 4-phosphate + H2O + Phosphoenolpyruvate -> 2-Dehydro-3-deoxy-D-arabino-heptonate 7-phosphate + phosphate in the cytosol. 3-deoxy-D-arabino-heptulosonate 7-phosphate synthetase (EC 4.1.2.15), encoded by 645464.7.peg.696.
- 2-Dehydro-3-deoxy-D-arabino-heptonate 7-phosphate -> 3-Dehydroquinate + phosphate in the cytosol. 3-dehydroquinate synthase (EC 4.2.3.4), encoded by 645464.7.peg.968.
- 3-Dehydroquinate -> 3-Dehydroshikimate + H2O in the cytosol. 3-dehydroquinate dehydratase, irreversible (EC 4.2.1.10), encoded by 645464.7.peg.66.
- 3-Dehydroshikimate + H+ + NADPH <-> NADP+ + Shikimate in the cytosol. shikimate dehydrogenase (EC 1.1.1.25), encoded by 645464.7.peg.385.
- ATP + Shikimate -> ADP + H+ + Shikimate 5-phosphate in the cytosol. shikimate kinase (EC 2.7.1.71), encoded by 645464.3.369_1.peg.
- Phosphoenolpyruvate + Shikimate 5-phosphate <-> 5-O-(1-Carboxyvinyl)-3-phosphoshikimate + phosphate in the cytosol. 3-phosphoshikimate 1-carboxyvinyltransferase (EC 2.5.1.19), encoded by 645464.3.855_6.peg.
- 5-O-(1-Carboxyvinyl)-3-phosphoshikimate -> chorismate + phosphate in the cytosol. chorismate synthase (EC 4.2.3.5), encoded by 645464.3.1565_9.peg.
- chorismate -> Prephenate in the cytosol. chorismate mutase (EC 5.4.99.5), encoded by 645464.3.299_10_13.peg.
- L-Arogenate + Oxaloacetate <-> L-aspartate + Prephenate in the cytosol. L-arogenate:2-oxoglutarate aminotransferase (EC 2.6.1.57), encoded by 645464.3.154_21.peg or 645464.3.300_17_20.peg or 645464.3.300_17_20.peg or 645464.3.729_21.peg.
- H+ + Prephenate -> CO2 + H2O + keto-phenylpyruvate in the cytosol. prephenate dehydratase (EC 4.2.1.51), encoded by 645464.3.299_10_13.peg.
- 2-Oxoglutarate + L-phenylalanine <-> L-glutamate + keto-phenylpyruvate in the cytosol. Phenylalanine Transaminase (EC 2.6.1.1, 2.6.1.42, 2.6.1.5, 2.6.1.57, 2.6.1.58, 2.6.1.9), encoded by 645464.3.154_21.peg or 645464.3.300_17_20.peg or 645464.3.300_17_20.peg or 645464.3.729_21.peg.

Genes: 645464.3.299_10_13.peg, 645464.3.1565_9.peg, 645464.7.peg.696, 645464.7.peg.968, 645464.7.peg.66, 645464.3.154_21.peg, 645464.3.300_17_20.peg, 645464.3.729_21.peg, 645464.3.855_6.peg, 645464.7.peg.385, 645464.3.369_1.peg